Two-component system - Sulfitobacter sp. OXR-159
KEGG pathway sulq02020
Organism: Sulfitobacter sp. OXR-159 (Prokaryotes > Bacteria > Alphaproteobacteria > Sulfitobacter)
Derived from the reference map by orthology, which does not show that the pathway is active here.
Only part of this genome's gene assignments is listed here.
Class: Environmental Information Processing > Signal transduction

Two-component signal transduction systems enable bacteria to sense, respond, and adapt to changes in their environment or in their intracellular state. Each two-component system consists of a sensor protein-histidine kinase (HK) and a response regulator (RR). In the prototypical two-component pathway, the sensor HK phosphorylates its own conserved His residue in response to a signal(s) in the environment. Subsequently, the phosphoryl group of HK is transferred onto a specific Asp residue on the RR. The activated RR can then effect changes in cellular physiology, often by regulating gene expression. Two-component pathways thus often enable cells to sense and respond to stimuli by inducing changes in transcription.

[Genes]
  petB (T8A63_00980): ubiquinol-cytochrome c reductase cytochrome b subunit [K00412]
